A KEGG organism pathway
Organism: Bifidobacterium animalis subsp. lactis B420 (Prokaryotes > Bacteria > Actinomycetota > Bifidobacterium)
Genes are placed on KEGG's reference pathway by orthology. The organism may not use every step.

[Reaction sequence 1]
1. 5-Phospho-alpha-D-ribose 1-diphosphate + L-Glutamine => 5-Phosphoribosylamine. 5-Phosphoribosylamine + Diphosphate + L-Glutamate <=> L-Glutamine + 5-Phospho-alpha-D-ribose 1-diphosphate + H2O (R01072, EC 2.4.2.14). Catalysed by amidophosphoribosyltransferase: W7Y_0600.
2. 5-Phosphoribosylamine => 5'-Phosphoribosylglycinamide. ATP + 5-Phosphoribosylamine + Glycine <=> ADP + Orthophosphate + 5'-Phosphoribosylglycinamide (R04144, EC 6.3.4.13). Catalysed by phosphoribosylamine---glycine ligase: W7Y_0598.
3. 5'-Phosphoribosylglycinamide => 5'-Phosphoribosyl-N-formylglycinamide. Formate + ATP + 5'-Phosphoribosylglycinamide <=> ADP + Orthophosphate + 5'-Phosphoribosyl-N-formylglycinamide (R06974, EC 6.3.1.21). Catalysed by phosphoribosylglycinamide formyltransferase 2: W7Y_0616.
4. 5'-Phosphoribosyl-N-formylglycinamide => 2-(Formamido)-N1-(5'-phosphoribosyl)acetamidine. ATP + 5'-Phosphoribosyl-N-formylglycinamide + L-Glutamine + H2O <=> ADP + Orthophosphate + 2-(Formamido)-N1-(5'-phosphoribosyl)acetamidine + L-Glutamate (R04463, EC 6.3.5.3). Catalysed by phosphoribosylformylglycinamidine synthase: W7Y_0614.
5. 2-(Formamido)-N1-(5'-phosphoribosyl)acetamidine => Aminoimidazole ribotide. ATP + 2-(Formamido)-N1-(5'-phosphoribosyl)acetamidine <=> ADP + Orthophosphate + Aminoimidazole ribotide (R04208, EC 6.3.3.1). Catalysed by phosphoribosylformylglycinamidine cyclo-ligase: W7Y_0599.
6. Aminoimidazole ribotide => 5-Carboxyamino-1-(5-phospho-D-ribosyl)imidazole. ATP + Aminoimidazole ribotide + HCO3- <=> ADP + Orthophosphate + 5-Carboxyamino-1-(5-phospho-D-ribosyl)imidazole (R07404, EC 6.3.4.18). Catalysed by 5-(carboxyamino)imidazole ribonucleotide synthase: W7Y_0594.
7. 5-Carboxyamino-1-(5-phospho-D-ribosyl)imidazole <=> 1-(5-Phospho-D-ribosyl)-5-amino-4-imidazolecarboxylate (R07405, EC 5.4.99.18). Catalysed by 5-(carboxyamino)imidazole ribonucleotide mutase: W7Y_0593.
8. 1-(5-Phospho-D-ribosyl)-5-amino-4-imidazolecarboxylate <=> 1-(5'-Phosphoribosyl)-5-amino-4-(N-succinocarboxamide)-imidazole. ATP + 1-(5-Phospho-D-ribosyl)-5-amino-4-imidazolecarboxylate + L-Aspartate <=> ADP + Orthophosphate + 1-(5'-Phosphoribosyl)-5-amino-4-(N-succinocarboxamide)-imidazole (R04591, EC 6.3.2.6). Catalysed by phosphoribosylaminoimidazole-succinocarboxamide synthase: W7Y_0615.
9. 1-(5'-Phosphoribosyl)-5-amino-4-(N-succinocarboxamide)-imidazole <=> 1-(5'-Phosphoribosyl)-5-amino-4-imidazolecarboxamide. 1-(5'-Phosphoribosyl)-5-amino-4-(N-succinocarboxamide)-imidazole <=> Fumarate + 1-(5'-Phosphoribosyl)-5-amino-4-imidazolecarboxamide (R04559, EC 4.3.2.2). Catalysed by adenylosuccinate lyase: W7Y_0648.
10. 1-(5'-Phosphoribosyl)-5-amino-4-imidazolecarboxamide => 1-(5'-Phosphoribosyl)-5-formamido-4-imidazolecarboxamide. 10-Formyltetrahydrofolate + 1-(5'-Phosphoribosyl)-5-amino-4-imidazolecarboxamide <=> Tetrahydrofolate + 1-(5'-Phosphoribosyl)-5-formamido-4-imidazolecarboxamide (R04560, EC 2.1.2.3). Catalysed by phosphoribosylaminoimidazolecarboxamide formyltransferase / IMP cyclohydrolase: W7Y_0816.
11. 1-(5'-Phosphoribosyl)-5-formamido-4-imidazolecarboxamide <=> IMP. IMP + H2O <=> 1-(5'-Phosphoribosyl)-5-formamido-4-imidazolecarboxamide (R01127, EC 3.5.4.10). Catalysed by phosphoribosylaminoimidazolecarboxamide formyltransferase / IMP cyclohydrolase: W7Y_0816.

[Reaction sequence 2 (genes listed for only part of it)]
1. IMP => Xanthosine 5'-phosphate. IMP + NAD+ + H2O <=> Xanthosine 5'-phosphate + NADH + H+ (R01130, EC 1.1.1.205). Catalysed by IMP dehydrogenase: W7Y_0530, W7Y_0772.
2. Xanthosine 5'-phosphate => GMP. ATP + Xanthosine 5'-phosphate + Ammonia <=> AMP + Diphosphate + GMP (R01230, EC 6.3.5.2). Catalysed by GMP synthase (glutamine-hydrolysing): W7Y_0971. Alternatively: ATP + Xanthosine 5'-phosphate + L-Glutamine + H2O <=> AMP + Diphosphate + GMP + L-Glutamate (R01231, EC 6.3.5.2). Catalysed by GMP synthase (glutamine-hydrolysing): W7Y_0971.
3. GMP <=> GDP. ATP + GMP <=> ADP + GDP (R00332, EC 2.7.4.8). Catalysed by guanylate kinase: W7Y_0632.
4. GDP <=> GTP. Reaction R00330. No gene is listed for this step.

[Reaction sequence 3 (genes listed for only part of it)]
1. AMP => IMP. Reaction R00181. No gene is listed for this step.
2. IMP => Inosine. IMP + H2O <=> Inosine + Orthophosphate (R01126, EC 3.1.3.5). Catalysed by 5'-nucleotidase: W7Y_0468.
3. From the substrate of step 1: AMP => Adenosine. AMP + H2O <=> Adenosine + Orthophosphate (R00183, EC 3.1.3.5). Catalysed by 5'-nucleotidase: W7Y_0468.
4. Adenosine => Inosine. Adenosine + H2O <=> Inosine + Ammonia (R01560, EC 3.5.4.4). Catalysed by purine-nucleoside/S-methyl-5'-thioadenosine phosphorylase / adenosine deaminase: W7Y_0334.
5. Inosine <=> Hypoxanthine. Inosine + Orthophosphate <=> Hypoxanthine + alpha-D-Ribose 1-phosphate (R01863, EC 2.4.2.1). Catalysed by purine-nucleoside/S-methyl-5'-thioadenosine phosphorylase / adenosine deaminase: W7Y_0334.
6. Hypoxanthine => Xanthine. Reaction R01768 or R01769. No gene is listed for this step.
7. Xanthine => Urate. Reaction R02103 or R02107. No gene is listed for this step.

[Reaction sequence 4 (genes listed for only part of it)]
1. IMP => N6-(1,2-Dicarboxyethyl)-AMP. GTP + IMP + L-Aspartate <=> GDP + Orthophosphate + N6-(1,2-Dicarboxyethyl)-AMP (R01135, EC 6.3.4.4). Catalysed by adenylosuccinate synthase: W7Y_0127.
2. N6-(1,2-Dicarboxyethyl)-AMP => AMP. N6-(1,2-Dicarboxyethyl)-AMP <=> Fumarate + AMP (R01083, EC 4.3.2.2). Catalysed by adenylosuccinate lyase: W7Y_0648.
3. AMP <=> ADP. ATP + AMP <=> 2 ADP (R00127, EC 2.7.4.3). Catalysed by adenylate kinase: W7Y_0405.
4. ADP <=> ATP. Reaction R00331. No gene is listed for this step.

[Reaction sequence 5 (genes listed for only part of it)]
1. GMP => Guanosine. GMP + H2O <=> Guanosine + Orthophosphate (R01227, EC 3.1.3.5). Catalysed by 5'-nucleotidase: W7Y_0468.
2. Guanosine <=> Guanine. Guanosine + Orthophosphate <=> Guanine + alpha-D-Ribose 1-phosphate (R02147, EC 2.4.2.1). Catalysed by purine-nucleoside/S-methyl-5'-thioadenosine phosphorylase / adenosine deaminase: W7Y_0334.
3. Guanine => Xanthine. Reaction R01676. No gene is listed for this step.
4. Xanthine => Urate. Reaction R02103 or R02107. No gene is listed for this step.

[Further reactions]
* D-Ribose 5-phosphate => 5-Phospho-alpha-D-ribose 1-diphosphate. ATP + D-Ribose 5-phosphate <=> AMP + 5-Phospho-alpha-D-ribose 1-diphosphate (R01049, EC 2.7.6.1). Catalysed by ribose-phosphate pyrophosphokinase: W7Y_1495, W7Y_0745.
* 1-(5'-Phosphoribosyl)-5-amino-4-imidazolecarboxamide <=> 5-Amino-4-imidazolecarboxyamide. 1-(5'-Phosphoribosyl)-5-amino-4-imidazolecarboxamide + Diphosphate <=> 5-Amino-4-imidazolecarboxyamide + 5-Phospho-alpha-D-ribose 1-diphosphate (R04378, EC 2.4.2.7). Catalysed by adenine phosphoribosyltransferase: W7Y_0820.
* Adenine => Hypoxanthine. Adenine + H2O <=> Hypoxanthine + Ammonia (R01244, EC 3.5.4.2). Catalysed by adenine deaminase: W7Y_0961.
* Hypoxanthine => IMP. IMP + Diphosphate <=> Hypoxanthine + 5-Phospho-alpha-D-ribose 1-diphosphate (R01132, EC 2.4.2.8). Catalysed by hypoxanthine phosphoribosyltransferase: W7Y_0500.
* dAMP <=> dADP. ATP + dAMP <=> ADP + dADP (R01547, EC 2.7.4.3). Catalysed by adenylate kinase: W7Y_0405.
* dAMP <=> Deoxyadenosine. dAMP + H2O <=> Deoxyadenosine + Orthophosphate (R02088, EC 3.1.3.5). Catalysed by 5'-nucleotidase: W7Y_0468.
* AMP <=> Adenine. AMP + Diphosphate <=> Adenine + 5-Phospho-alpha-D-ribose 1-diphosphate (R00190, EC 2.4.2.7). Catalysed by adenine phosphoribosyltransferase: W7Y_0820.
* Inosine => Hypoxanthine. Inosine + H2O <=> Hypoxanthine + D-Ribose (R01770, EC 3.2.2.2). Catalysed by inosine/uridine nucleosidase: W7Y_1436.
* Adenosine <=> Adenine. Adenosine + Orthophosphate <=> Adenine + alpha-D-Ribose 1-phosphate (R01561, EC 2.4.2.1). Catalysed by purine-nucleoside/S-methyl-5'-thioadenosine phosphorylase / adenosine deaminase: W7Y_0334.
* Xanthine => Xanthosine 5'-phosphate. Xanthosine 5'-phosphate + Diphosphate <=> Xanthine + 5-Phospho-alpha-D-ribose 1-diphosphate (R02142, EC 2.4.2.22, 2.4.2.8). Catalysed by hypoxanthine phosphoribosyltransferase: W7Y_0500; xanthine phosphoribosyltransferase: W7Y_0948.
* Xanthosine 5'-phosphate => Xanthosine. Xanthosine 5'-phosphate + H2O <=> Xanthosine + Orthophosphate (R02719, EC 3.1.3.5). Catalysed by 5'-nucleotidase: W7Y_0468.
* ADP => dADP. dADP + Thioredoxin disulfide + H2O <=> Thioredoxin + ADP (R02017, EC 1.17.4.1). Catalysed by ribonucleoside-diphosphate reductase alpha chain: W7Y_0328; ribonucleoside-diphosphate reductase beta chain: W7Y_0327.
* ATP => dATP. ATP + Formate <=> dATP + CO2 + H2O (R11634, EC 1.1.98.6). Catalysed by ribonucleoside-triphosphate reductase (formate): W7Y_1320.
* Guanine => GMP. GMP + Diphosphate <=> Guanine + 5-Phospho-alpha-D-ribose 1-diphosphate (R01229, EC 2.4.2.22, 2.4.2.8). Catalysed by hypoxanthine phosphoribosyltransferase: W7Y_0500; xanthine phosphoribosyltransferase: W7Y_0948.
* GDP => dGDP. dGDP + Thioredoxin disulfide + H2O <=> GDP + Thioredoxin (R02019, EC 1.17.4.1). Catalysed by ribonucleoside-diphosphate reductase alpha chain: W7Y_0328; ribonucleoside-diphosphate reductase beta chain: W7Y_0327.
* dGTP => dGMP. dGTP + H2O <=> dGMP + Diphosphate (R01855, EC 3.6.1.-). Catalysed by XTP/dITP diphosphohydrolase: W7Y_0285.
* dGMP <=> Deoxyguanosine. dGMP + H2O <=> Deoxyguanosine + Orthophosphate (R01968, EC 3.1.3.5). Catalysed by 5'-nucleotidase: W7Y_0468.
* dGMP <=> dGDP. ATP + dGMP <=> ADP + dGDP (R02090, EC 2.7.4.8). Catalysed by guanylate kinase: W7Y_0632.
* N6-Succino-2-amino-2'-deoxyadenylate => dZMP. N6-Succino-2-amino-2'-deoxyadenylate <=> dZMP + Fumarate (R12851, EC 4.3.2.2). Catalysed by adenylosuccinate lyase: W7Y_0648.
* dZMP => dZDP. dZMP + ATP <=> dZDP + ADP (R12852, EC 2.7.4.8). Catalysed by guanylate kinase: W7Y_0632.
* GTP => Guanosine 3'-diphosphate 5'-triphosphate. ATP + GTP <=> AMP + Guanosine 3'-diphosphate 5'-triphosphate (R00429, EC 2.7.6.5). Catalysed by GTP diphosphokinase / guanosine-3',5'-bis(diphosphate) 3'-diphosphatase: W7Y_1092; GTP pyrophosphokinase: W7Y_1122.
* Guanosine 3'-diphosphate 5'-triphosphate <=> Guanosine 3',5'-bis(diphosphate). Guanosine 3'-diphosphate 5'-triphosphate + H2O <=> Guanosine 3',5'-bis(diphosphate) + Orthophosphate (R03409, EC 3.6.1.11, 3.6.1.40). Catalysed by exopolyphosphatase / guanosine-5'-triphosphate,3'-diphosphate pyrophosphatase: W7Y_1015.
* Guanosine 3',5'-bis(diphosphate) <=> GDP. Guanosine 3',5'-bis(diphosphate) + H2O <=> GDP + Diphosphate (R00336, EC 3.1.7.2). Catalysed by GTP diphosphokinase / guanosine-3',5'-bis(diphosphate) 3'-diphosphatase: W7Y_1092.
* GTP => dGTP. GTP + Formate <=> dGTP + CO2 + H2O (R11633, EC 1.1.98.6). Catalysed by ribonucleoside-triphosphate reductase (formate): W7Y_1320.
* ITP => IMP. ITP + H2O <=> IMP + Diphosphate (R00720, EC 3.6.1.66). Catalysed by XTP/dITP diphosphohydrolase: W7Y_0285.
* ADP-ribose => D-Ribose 5-phosphate. ADP-ribose + H2O <=> AMP + D-Ribose 5-phosphate (R01054, EC 3.6.1.13, 3.6.1.-). Catalysed by ADP-ribose diphosphatase: W7Y_0983.
* alpha-D-Ribose 1-phosphate <=> D-Ribose 5-phosphate (R01057, EC 5.4.2.2). Catalysed by phosphoglucomutase: W7Y_0427.
* XTP => Xanthosine 5'-phosphate. XTP + H2O <=> Xanthosine 5'-phosphate + Diphosphate (R02720, EC 3.6.1.66). Catalysed by XTP/dITP diphosphohydrolase: W7Y_0285.
* dITP => 2'-Deoxyinosine 5'-phosphate. dITP + H2O <=> 2'-Deoxyinosine 5'-phosphate + Diphosphate (R03531, EC 3.6.1.66). Catalysed by XTP/dITP diphosphohydrolase: W7Y_0285.

The pathway described above: Purine metabolism - Bifidobacterium animalis subsp. lactis B420
KEGG pathway blw00230
Class: Metabolism > Nucleotide metabolism

[Modules complete in this genome]
* De novo purine biosynthesis, PRPP + glutamine => IMP (M00048)
* PRPP biosynthesis, ribose-5P => PRPP (M00005)
